One subsystem of Micromonas_commoda_SEED_model (dengxiao01/model_contorl), a genome-scale metabolic model of Micromonas commoda: 3 reactions and 2 genes.
The model file names no subsystems; reactions are grouped by the subsystem or pathway that their identifiers have in BiGG, VMH, KEGG or MetaCyc, so a group may be only a fragment of its pathway.

- ATP + NADH => NADPH + ADP + H+ in the cytosol_0. ATP:NADH 2'-phosphotransferase (EC 2.7.1.86), encoded by 67699 or 84626.
- ATP + NADH => NADPH + ADP + H+ in the peroxisome_0. ATP:NADH 2'-phosphotransferase (EC 2.7.1.86), encoded by 67699 or 84626.
- H2O + NADPH <=> NADH + Phosphate in the cytosol_0. RXN-7703 (EC 3.1.3.-), encoded by unknown gene.

Genes: 67699, 84626

Subsystem: NAD/NADH phosphorylation and dephosphorylation